glycine biosynthesis II in Candidatus Stoquefichus sp. KLE1796
Subsystem of 1574263.0 (lanl/friendlyNets), a genome-scale metabolic model of Candidatus Stoquefichus sp. KLE1796. It holds 3 reactions.
The model file names no subsystems; reactions are grouped by the subsystem or pathway that their identifiers have in BiGG, VMH, KEGG or MetaCyc, so a group may be only a fragment of its pathway.

reaction | equation | compartment | EC | gene rule | PMID
rxn25042_c0: RXN-8629 | DIHYDROLIPOYL-GCVH + NAD => PROTEIN-LIPOYLLYSINE + NADH + H+ | cytosol | 1.8.1.4 | - | -
rxn19764_c0: glycine:H-protein-lipoyllysine oxidoreductase (decarboxylating, acceptor-amino-methylating) | Glycine + H+ + PROTEIN-LIPOYLLYSINE => CO2 + AMINOMETHYLDIHYDROLIPOYL-GCVH | cytosol | 1.4.4.2 | - | -
rxn19766_c0: [protein]-8-S-aminomethyldihydrolipoyllysine:tetrahydrofolate aminomethyltransferase (ammonia-forming) | AMINOMETHYLDIHYDROLIPOYL-GCVH + Tetrahydrofolate => NH3 + 5-10-Methylenetetrahydrofolate + DIHYDROLIPOYL-GCVH | cytosol | 2.1.2.10 | - | -